Histidine metabolism in an organism or community that the file does not name
Subsystem of KG9_re.fbamodel (YunliEricHsieh/IMIC), a genome-scale metabolic model of an organism or community that the file does not name. It holds 15 reactions and 14 genes.
The model file names no subsystems; reactions are grouped by the subsystem or pathway that their identifiers have in BiGG, VMH, KEGG or MetaCyc, so a group may be only a fragment of its pathway.

1. 5-Amino-2-oxopentanoate:2-oxoglutarate aminotransferase (rxn02320_c0), EC 2.6.1.9
   2-Oxoglutarate + L-histidinol-phosphate ⇌ L-Glutamate + imidazole acetol-phosphate  (cytosol)
   Genes: gene-HLX52_14005 and gene-HLX52_13650

2. N-Formimino-L-glutamate formiminohydrolase (rxn01639_c0), EC 3.5.3.8
   L-Glutamate + Formamide → H2O + N-Formimino-L-glutamate  (cytosol)
   Genes: gene-HLX52_12860

3. 1-(5-phospho-D-ribosyl)-ATP:diphosphate phospho-alpha-D-ribosyl-transferase (rxn00789_c0), EC 2.4.2.17
   ATP + PRPP → PPi + H+ + Phosphoribosyl-ATP  (cytosol)
   Genes: gene-HLX52_13640

4. Phosphoribosyl-ATP pyrophosphohydrolase (rxn02834_c0), EC 3.6.1.31
   H2O + Phosphoribosyl-ATP → PPi + 2 H+ + Phosphoribosyl-AMP  (cytosol)
   Genes: gene-HLX52_13675

5. 1-(5-phospho-D-ribosyl)-AMP 1,6-hydrolase (rxn02835_c0), EC 3.5.4.19
   H2O + Phosphoribosyl-AMP ⇌ phosphoribosylformiminoaicar-phosphate  (cytosol)
   Genes: gene-HLX52_13675

6. N-(5'-Phospho-D-ribosylformimino)-5-amino-1- (5''-phospho-D-ribosyl)-4-imidazolecarboxamide ketol-isomerase (rxn03175_c0), EC 5.3.1.16
   H+ + phosphoribosylformiminoaicar-phosphate ⇌ phosphoribulosylformimino-AICAR-phosphate  (cytosol)
   Genes: gene-HLX52_13665

7. Imidazole-glycerol-3-phosphate synthase (rxn03135_c0), EC 2.4.2.-, 4.1.3.-, 4.3.2.10
   L-Glutamine + phosphoribulosylformimino-AICAR-phosphate → L-Glutamate + 2 H+ + D-erythro-imidazol-glycerol-phosphate + AICAR  (cytosol)
   Genes: gene-HLX52_13660 or gene-HLX52_13670

8. D-erythro-1-(Imidazol-4-yl)glycerol 3-phosphate hydro-lyase (rxn02473_c0), EC 4.2.1.19
   D-erythro-imidazol-glycerol-phosphate → H2O + imidazole acetol-phosphate  (cytosol)
   Genes: gene-HLX52_13655

9. L-Histidinol-phosphate phosphohydrolase (rxn02160_c0), EC 3.1.3.15
   H2O + L-histidinol-phosphate → Phosphate + L-Histidinol  (cytosol)
   Genes: gene-HLX52_13655

10. L-Histidinol:NAD+ oxidoreductase (rxn02159_c0), EC 1.1.1.23
   NAD + L-Histidinol ⇌ NADH + H+ + L-Histidinal  (cytosol)
   Genes: gene-HLX52_13645

11. L-Histidinal:NAD+ oxidoreductase (rxn00863_c0), EC 1.1.1.23
   H2O + NAD + L-Histidinal → NADH + 2 H+ + L-Histidine  (cytosol)
   Genes: gene-HLX52_13645

12. L-histidine ammonia-lyase (urocanate-forming) (rxn00867_c0), EC 4.3.1.3
   L-Histidine → NH3 + Urocanate  (cytosol)
   Genes: gene-HLX52_12840

13. 4,5-Dihydro-4-oxo-5-imidazolepropanoate hydro-lyase (rxn02085_c0), EC 4.2.1.49
   H+ + 4-Imidazolone-5-propanoate ⇌ H2O + Urocanate  (cytosol)
   Genes: gene-HLX52_12845

14. 4-imidazolone-5-propanoate amidohydrolase (rxn01642_c0), EC 3.5.2.7
   H2O + H+ + 4-Imidazolone-5-propanoate → N-Formimino-L-glutamate  (cytosol)
   Genes: gene-HLX52_12855

15. Imidazole acetaldehyde:NAD+ oxidoreductase (rxn02853_c0), EC 1.2.1.3
   H2O + NAD + Imidazole acetaldehyde → NADH + 2 H+ + 4-Imidazoleacetate  (cytosol)
   Genes: gene-HLX52_11470

Genes: gene-HLX52_14005, gene-HLX52_13650, gene-HLX52_12840, gene-HLX52_13640, gene-HLX52_13655, gene-HLX52_13645, gene-HLX52_13675, gene-HLX52_13665, gene-HLX52_12855, gene-HLX52_13660, gene-HLX52_13670, gene-HLX52_11470, gene-HLX52_12860, gene-HLX52_12845